Lysine biosynthesis in Streptobacillus moniliformis DSM 12112
Subsystem of KBase model GCF_000024565.1, a genome-scale metabolic model of Streptobacillus moniliformis DSM 12112. It holds 9 reactions and 5 genes.
The model file names no subsystems; reactions are grouped by the subsystem or pathway that their identifiers have in BiGG, VMH, KEGG or MetaCyc, so a group may be only a fragment of its pathway.

1. Acetyl-L,L-diaminopimelate aminotransferase (rxn03086_c0), EC 2.6.1.-
   2-Oxoglutarate + N-acetyl-LL-2,6-diaminopimelate <=> L-Glutamate + L-2-Acetamido-6-oxopimelate  (cytosol)
   Genes: SMON_RS03300

2. Acetyl-CoA:L-2,3,4,5-tetrahydrodipicolinate N2-acetyltransferase (rxn03030_c0), EC 2.3.1.89
   H2O + Acetyl-CoA + tetrahydrodipicolinate <=> CoA + L-2-Acetamido-6-oxopimelate  (cytosol)
   Genes: dapD

3. N6-Acetyl-LL-2,6-diaminoheptanedioate amidohydrolase (rxn01972_c0), EC 3.5.1.47
   H2O + N-acetyl-LL-2,6-diaminopimelate <=> Acetate + LL-2,6-Diaminopimelate  (cytosol)
   Genes: SMON_RS02935

4. LL-2,6-Diaminoheptanedioate 2-epimerase (rxn01974_c0), EC 5.1.1.7
   LL-2,6-Diaminopimelate <=> meso-2,6-Diaminopimelate  (cytosol)
   Genes: dapF

5. UDP-N-acetylmuramoyl-L-alanyl-D-glutamate:(L)-meso-2,6-diaminoheptanedioate gamma-ligase (ADP-forming) (rxn02011_c0), EC 6.3.2.13
   ATP + meso-2,6-Diaminopimelate + UDP-N-acetylmuramoyl-L-alanyl-D-glutamate => ADP + Phosphate + H+ + UDP-N-acetylmuramoyl-L-alanyl-D-gamma-glutamyl-meso-2-6-diaminopimelate  (cytosol)
   Genes: SMON_RS00400

6. UDP-N-acetylmuramoyl-L-alanyl-D-glutamyl-meso-2,6-diaminoheptanedioate:D-alanyl-D-alanine ligase(ADP-forming) (rxn03164_c0), EC 6.3.2.10, 6.3.2.15
   ATP + Ala-Ala + UDP-N-acetylmuramoyl-L-alanyl-D-gamma-glutamyl-meso-2-6-diaminopimelate => ADP + Phosphate + H+ + UDP-N-acetylmuramoyl-L-alanyl-D-glutamyl-6-carboxy-L-lysyl-D-alanyl- D-alanine  (cytosol)

7. meso-2,6-diaminoheptanedioate carboxy-lyase (L-lysine-forming) (rxn00313_c0), EC 4.1.1.20
   H+ + meso-2,6-Diaminopimelate => CO2 + L-Lysine  (cytosol)

8. rxn03012 (rxn03012_c0), EC 3.5.99.-
   L-2-Amino-6-oxopimelate => H2O + H+ + tetrahydrodipicolinate  (cytosol)

9. 2,3,4,5-Tetrahydrodipicolinate:NADP+ oxidoreductase (rxn02929_c0), EC 1.3.1.26
   NADPH + H+ + Dihydrodipicolinate => NADP + tetrahydrodipicolinate  (cytosol)

Genes: SMON_RS03300, dapD, dapF, SMON_RS02935, SMON_RS00400